Pichia pastoris GEM model (Ampholyt/ppa-yli-comparison): Arabinose Metabolism
Organism: Komagataella pastoris
4 reactions.

- NADP + D-Arabinose <-> H+ + NADPH + D-Arabinono-1,4-lactone in the cytosol. D-arabinose 1-dehydrogenase (NADP) (EC 1.1.1.117), no gene assigned.
- NAD+ + D-Arabinose <-> H+ + NADH + D-Arabinono-1,4-lactone in the cytosol. D-arabinose 1-dehydrogenase (NAD-dependent) (EC 1.1.1.116, 1.1.1.117), no gene assigned.
- Oxygen + D-Arabinono-1,4-lactone <-> H2O2 + D-erythro-Ascorbate in the cytosol. D-arabinono-1,4-lactone oxidase (EC 1.1.3.37), no gene assigned.
- H+ + NADPH + L-Arabinose <-> NADP + L-Arabinitol in the cytosol. arabinose reductase (EC 1.1.1.2, 1.1.1.21), no gene assigned.